Histidine metabolism in an organism or community that the file does not name
Subsystem of lane122s000519_bin.3.s (franciscozorrilla/soil_auxo), a genome-scale metabolic model of an organism or community that the file does not name. It holds 13 reactions and 17 genes.
The model file names no subsystems; reactions are grouped by the subsystem or pathway that their identifiers have in BiGG, VMH, KEGG or MetaCyc, so a group may be only a fragment of its pathway.

reaction | equation | compartment | EC | gene rule | PMID
ALLTAHr: Allantoate amidinohydrolase  reversible | Allantoate + H2O <-> (-)-Ureidoglycolate + Urea | cytosol | 3.5.3.4 | NODE_8_length_245290_cov_68_126914_193 | -
HISTP: Histidinol-phosphatase | H2O + L-Histidinol phosphate -> L-Histidinol + Phosphate | cytosol | 3.1.3.15 | NODE_3_length_535784_cov_66_947266_40 | -
HISTD: Histidinol dehydrogenase | H2O + L-Histidinol + 2 NAD+ -> 3 H+ + L-Histidine + 2 NADH | cytosol | 1.1.1.23 | NODE_14_length_84860_cov_65_419046_21 or NODE_2_length_1032879_cov_58_746783_719 | -
HISDr: Histidase r | L-Histidine -> Ammonium + Urocanate | cytosol | 4.3.1.3 | NODE_14_length_84860_cov_65_419046_54 or NODE_6_length_251609_cov_64_146280_159 | -
URCN: Urocanase | H2O + Urocanate -> 4-Imidazolone-5-propanoate | cytosol | 4.2.1.49 | NODE_6_length_251609_cov_64_146280_157 | -
IZPN: Imidazolonepropionase | 4-Imidazolone-5-propanoate + H2O -> N-Formimidoyl-L-glutamate | cytosol | 3.5.2.7 | NODE_6_length_251609_cov_64_146280_160 | -
PRPPS: Phosphoribosylpyrophosphate synthetase | ATP + Alpha-D-Ribose 5-phosphate <-> AMP + H+ + 5-Phospho-alpha-D-ribose 1-diphosphate | cytosol | 2.7.6.1 | NODE_10_length_208034_cov_60_410974_126 | -
ATPPRT: ATP phosphoribosyltransferase | ATP + 5-Phospho-alpha-D-ribose 1-diphosphate -> Diphosphate + 1-(5-Phosphoribosyl)-ATP | cytosol | 2.4.2.17 | NODE_2_length_1032879_cov_58_746783_599 | -
PRATPP: Phosphoribosyl-ATP pyrophosphatase | H2O + 1-(5-Phosphoribosyl)-ATP -> H+ + Diphosphate + 1-(5-Phosphoribosyl)-AMP | cytosol | 3.6.1.31 | NODE_11_length_168147_cov_53_234444_99 or NODE_3_length_535784_cov_66_947266_464 | -
PRAMPC: Phosphoribosyl-AMP cyclohydrolase | H2O + 1-(5-Phosphoribosyl)-AMP -> 1-(5-Phosphoribosyl)-5-[(5-phosphoribosylamino)methylideneamino]imidazole-4-carboxamide | cytosol | 3.5.4.19 | NODE_11_length_168147_cov_53_234444_99 or NODE_3_length_535784_cov_66_947266_464 | -
PRMICI: 1-(5-phosphoribosyl)-5-[(5-phosphoribosylamino)methylideneamino)imidazole-4-carboxamide isomerase | 1-(5-Phosphoribosyl)-5-[(5-phosphoribosylamino)methylideneamino]imidazole-4-carboxamide <-> 5-[(5-phospho-1-deoxyribulos-1-ylamino)methylideneamino]-1-(5-phosphoribosyl)imidazole-4-carboxamide | cytosol | 5.3.1.16 | NODE_3_length_535784_cov_66_947266_462 or NODE_8_length_245290_cov_68_126914_170 | -
IG3PS: Imidazole-glycerol-3-phosphate synthase | L-Glutamine + 5-[(5-phospho-1-deoxyribulos-1-ylamino)methylideneamino]-1-(5-phosphoribosyl)imidazole-4-carboxamide -> 5-Amino-1-(5-Phospho-D-ribosyl)imidazole-4-carboxamide + D-erythro-1-(Imidazol-4-yl)glycerol 3-phosphate + L-Glutamate + H+ | cytosol | 2.4.2.-, 4.1.3.- | NODE_3_length_535784_cov_66_947266_461 or (NODE_3_length_535784_cov_66_947266_461 and NODE_3_length_535784_cov_66_947266_463) | -
IGPDH: Imidazoleglycerol-phosphate dehydratase | D-erythro-1-(Imidazol-4-yl)glycerol 3-phosphate -> H2O + 3-(Imidazol-4-yl)-2-oxopropyl phosphate | cytosol | 4.2.1.19 | NODE_3_length_535784_cov_66_947266_459 | -